AGORA2 Staphylococcus aureus subsp aureus GR1: Vitamin B6 metabolism
Organism: Staphylococcus aureus subsp aureus GR1
3 reactions and 4 genes.

reaction | equation | compartment | EC | gene rule | PMID
4HTHRS: 4-Hydroxy-L-threonine synthase | H2O + O-Phospho-4-hydroxy-L-threonine => 4-Hydroxy-L-threonine + phosphate | cytosol | 4.2.3.1 | OOK_RS0107965 | -
PERD: Erythronate 4-phosphate (4per) dehydrogenase | 4-Phospho-D-erythronate + NAD+ <=> H+ + NADH + 2-Oxo-3-hydroxy-4-phosphobutanoate | cytosol | 1.1.1.290 | 1144272.3.797_4.peg | -
PLPS: Pyridoxine biosynthesis glutamine amidotransferase | Glyceraldehyde 3-phosphate + L-glutamine + D-ribulose 5-phosphate(2-) => L-glutamate + 3 H2O + H+ + phosphate + Pyridoxal 5-phosphate | cytosol | 2.4.2.- | OOK_RS0113950 or OOK_RS0113945 | -

Genes: OOK_RS0107965, 1144272.3.797_4.peg, OOK_RS0113950, OOK_RS0113945